# Citrate cycle (TCA cycle) - Bacillus sp. LM 4-2
KEGG pathway balm00020
Organism: Bacillus sp. LM 4-2 (Prokaryotes > Bacteria > Bacilli > Bacillus)
Derived from the reference map by orthology, which does not show that the pathway is active here.
Class: Metabolism > Carbohydrate metabolism

## Citrate cycle (TCA cycle, Krebs cycle) (module M00009, complete in this genome)
Step 1: Acetyl-CoA + Oxaloacetate <=> Citrate. Citrate + CoA <=> Acetyl-CoA + H2O + Oxaloacetate (R00351, EC 2.3.3.1, 2.3.3.5). Catalysed by citrate synthase: BsLM_2368, BsLM_0984, BsLM_2894.
Step 2: Citrate <=> Isocitrate. Citrate <=> cis-Aconitate + H2O (R01325, EC 4.2.1.3). Catalysed by aconitate hydratase: BsLM_1907. Then: Isocitrate <=> cis-Aconitate + H2O (R01900, EC 4.2.1.3). Catalysed by aconitate hydratase: BsLM_1907. Alternatively: Citrate <=> Isocitrate (R01324, EC 4.2.1.3). Catalysed by aconitate hydratase: BsLM_1907.
Step 3: Isocitrate => 2-Oxoglutarate. Isocitrate + NADP+ <=> Oxalosuccinate + NADPH + H+ (R01899, EC 1.1.1.42). Catalysed by isocitrate dehydrogenase: BsLM_2893. Then: Oxalosuccinate <=> 2-Oxoglutarate + CO2 (R00268, EC 1.1.1.42). Catalysed by isocitrate dehydrogenase: BsLM_2893. Alternatively: Isocitrate + NADP+ <=> 2-Oxoglutarate + CO2 + NADPH + H+ (R00267, EC 1.1.1.42). Catalysed by isocitrate dehydrogenase: BsLM_2893.
Step 4: 2-Oxoglutarate + Enzyme N6-(lipoyl)lysine => [Dihydrolipoyllysine-residue succinyltransferase] S-succinyldihydrolipoyllysine. 2-Oxoglutarate + Thiamin diphosphate <=> 3-Carboxy-1-hydroxypropyl-ThPP + CO2 (R00621, EC 1.2.4.2). Catalysed by 2-oxoglutarate dehydrogenase E1 component: BsLM_2059. Then: 3-Carboxy-1-hydroxypropyl-ThPP + Enzyme N6-(lipoyl)lysine <=> [Dihydrolipoyllysine-residue succinyltransferase] S-succinyldihydrolipoyllysine + Thiamin diphosphate (R03316, EC 1.2.4.2). Catalysed by 2-oxoglutarate dehydrogenase E1 component: BsLM_2059. Alternatively: 2-Oxoglutarate + Enzyme N6-(lipoyl)lysine <=> [Dihydrolipoyllysine-residue succinyltransferase] S-succinyldihydrolipoyllysine + CO2 (R01700, EC 1.2.4.2). Catalysed by 2-oxoglutarate dehydrogenase E1 component: BsLM_2059.
Step 5: [Dihydrolipoyllysine-residue succinyltransferase] S-succinyldihydrolipoyllysine <=> Succinyl-CoA + Enzyme N6-(dihydrolipoyl)lysine. Succinyl-CoA + Enzyme N6-(dihydrolipoyl)lysine <=> CoA + [Dihydrolipoyllysine-residue succinyltransferase] S-succinyldihydrolipoyllysine (R02570, EC 2.3.1.61). Catalysed by 2-oxoglutarate dehydrogenase E2 component (dihydrolipoamide succinyltransferase): BsLM_2058.
Step 6: Enzyme N6-(dihydrolipoyl)lysine <=> Enzyme N6-(lipoyl)lysine. Enzyme N6-(dihydrolipoyl)lysine + NAD+ <=> Enzyme N6-(lipoyl)lysine + NADH + H+ (R07618, EC 1.8.1.4). Catalysed by dihydrolipoyl dehydrogenase: BsLM_2360, BsLM_0845, BsLM_1555.
Step 7: Succinyl-CoA <=> Succinate. ATP + Succinate + CoA <=> ADP + Orthophosphate + Succinyl-CoA (R00405, EC 6.2.1.5). Catalysed by succinyl-CoA synthetase alpha subunit: BsLM_1707; succinyl-CoA synthetase beta subunit: BsLM_1706.
Step 8: Succinate <=> Fumarate. Quinone + Succinate <=> Hydroquinone + Fumarate (R02164, EC 1.3.5.1). Catalysed by succinate dehydrogenase flavoprotein subunit: BsLM_2823; succinate dehydrogenase iron-sulfur subunit: BsLM_2822; succinate dehydrogenase cytochrome b subunit: BsLM_2824.
Step 9: Fumarate <=> (S)-Malate. (S)-Malate <=> Fumarate + H2O (R01082, EC 4.2.1.2). Catalysed by fumarate hydratase, class II: BsLM_3306.
Step 10: (S)-Malate <=> Oxaloacetate. (S)-Malate + NAD+ <=> Oxaloacetate + NADH + H+ (R00342, EC 1.1.1.37). Catalysed by malate dehydrogenase: BsLM_2892.

## Pyruvate oxidation, pyruvate => acetyl-CoA (module M00307, complete in this genome)
Step 1: Pyruvate + Thiamin diphosphate => 2-(alpha-Hydroxyethyl)thiamine diphosphate. Pyruvate + Thiamin diphosphate <=> 2-(alpha-Hydroxyethyl)thiamine diphosphate + CO2 (R00014, EC 1.2.4.1). Catalysed by pyruvate dehydrogenase E1 component subunit alpha: BsLM_1551; pyruvate dehydrogenase E1 component subunit beta: BsLM_1553, BsLM_1552.
Step 2: 2-(alpha-Hydroxyethyl)thiamine diphosphate + Enzyme N6-(lipoyl)lysine <=> [Dihydrolipoyllysine-residue acetyltransferase] S-acetyldihydrolipoyllysine + Thiamin diphosphate (R03270, EC 1.2.4.1). Catalysed by pyruvate dehydrogenase E1 component subunit alpha: BsLM_1551; pyruvate dehydrogenase E1 component subunit beta: BsLM_1553, BsLM_1552.
Step 3: [Dihydrolipoyllysine-residue acetyltransferase] S-acetyldihydrolipoyllysine <=> Acetyl-CoA + Enzyme N6-(dihydrolipoyl)lysine. Acetyl-CoA + Enzyme N6-(dihydrolipoyl)lysine <=> CoA + [Dihydrolipoyllysine-residue acetyltransferase] S-acetyldihydrolipoyllysine (R02569, EC 2.3.1.12). Catalysed by pyruvate dehydrogenase E2 component (dihydrolipoyllysine-residue acetyltransferase): BsLM_0844, BsLM_1554.
- Alternative to steps 1-3: Pyruvate => Acetyl-CoA. Pyruvate + CoA + NAD+ <=> Acetyl-CoA + CO2 + NADH + H+ (R00209, EC 1.2.1.104). Catalysed by pyruvate dehydrogenase E1 component subunit alpha: BsLM_1551; pyruvate dehydrogenase E1 component subunit beta: BsLM_1553, BsLM_1552; dihydrolipoyl dehydrogenase: BsLM_2360, BsLM_0845, BsLM_1555; pyruvate dehydrogenase E2 component (dihydrolipoyllysine-residue acetyltransferase): BsLM_0844, BsLM_1554.
Step 4: Enzyme N6-(dihydrolipoyl)lysine <=> Enzyme N6-(lipoyl)lysine. Reaction R07618 (BsLM_2360, BsLM_0845, BsLM_1555), as in step 6 of module M00009.

## Further reactions
- Oxaloacetate => Phosphoenolpyruvate. ATP + Oxaloacetate <=> ADP + Phosphoenolpyruvate + CO2 (R00341, EC 4.1.1.49). Catalysed by phosphoenolpyruvate carboxykinase (ATP): BsLM_3042.
- Pyruvate => Oxaloacetate. ATP + Pyruvate + HCO3- <=> ADP + Orthophosphate + Oxaloacetate (R00344, EC 6.4.1.1). Catalysed by pyruvate carboxylase: BsLM_1582.

## Modules complete in this genome
- Citrate cycle, first carbon oxidation, oxaloacetate => 2-oxoglutarate (M00010)
- Citrate cycle, second carbon oxidation, 2-oxoglutarate => oxaloacetate (M00011)
- Gluconeogenesis, oxaloacetate => fructose-6P (M00003)
- Citrate cycle (TCA cycle, Krebs cycle) (M00009)
- Pyruvate oxidation, pyruvate => acetyl-CoA (M00307)
- Methylcitrate cycle (M00982)
